Ascorbate and aldarate metabolism in Staphylococcus haemolyticus (strain JCSC1435)
Subsystem of Path2Models BMID000000140587, a genome-scale metabolic model of Staphylococcus haemolyticus (strain JCSC1435). It holds 2 reactions and 3 genes.
The model assigns no subsystems; reactions are grouped by the KEGG pathway of their KEGG reaction, so a group may be only a fragment of its pathway. Arrows are two-way because the pipeline did not curate directions.

reaction | equation | compartment | EC | gene rule | PMID
2,5-dioxopentanoate:NADP+ 5-oxidoreductase | H2O + NADP(+) + 2,5-dioxopentanoate ⇌ 2 H(+) + 2-oxoglutarate + NADPH | intracellular | 1.2.1.-, 1.2.1.26, 1.2.1.3 | SH0547 or SH0913 or SH1033 | -
D-Glucuronolactone:NAD+ oxidoreductase | 3 H(+) + NADH(2-) + D-glucarate ⇌ D-glucurono-6,3-lactone + 2 H2O + NAD(+) | intracellular | 1.2.1.3 | SH0547 or SH0913 or SH1033 | -

Genes: SH0547, SH0913, SH1033